Sphingolipid metabolism in Klebsiella pneumoniae subsp pneumoniae KPNIH2
Subsystem of AGORA2 Klebsiella pneumoniae subsp pneumoniae KPNIH2, a genome-scale metabolic model of Klebsiella pneumoniae subsp pneumoniae KPNIH2, version 2.01. It holds 12 reactions and 14 genes.
Reactions are grouped by the subsystem they have in other AGORA2 strains.

reaction | equation | compartment | EC | gene rule | PMID
N-Acetyl-D-galactosaminyl-(N-acetylneuraminyl)-D-galactosyl-D-glucosylceramide Hydrolase | N-Acetyl-D-galactosaminyl-1,4-beta-N-acetylneuraminyl-2,3-alpha-D- galactosyl-1,4-beta-D-glucosylceramide + Water <-> N-acetylneuraminate + GA2 | cytoplasm | - | WP_004151964.1 or KPNIH2_RS12915 or WP_002912825.1 or KPNIH2_RS14050 or KPNIH2_RS20580 | -
(N-Acetylneuraminyl)-D-galactosyl-D-glucosylceramide hydrolase | beta-D-Galactosyl-1,4-beta-D-glucosylceramide + N-acetylneuraminate <-> alpha-N-acetylneuraminosyl-(2->3)-beta-D-galactosyl-(1->4)-beta-D-glucosylceramide(1-) + Water | cytoplasm | - | KPNIH2_RS20580 or KPNIH2_RS14050 or WP_004151964.1 or WP_002912825.1 or KPNIH2_RS12915 | -
beta-D-Galactosyl-1,4-beta-D-glucosylceramide galactohydrolase | beta-D-Galactosyl-1,4-beta-D-glucosylceramide + Water <-> D-Galactose + D-glucosyl-N-acylsphingosine | cytoplasm | - | WP_002892001.1 or KPNIH2_RS03745 or KPNIH2_RS22605 or KPNIH2_RS14985 | -
beta-D-Galactosyl-1,4-beta-D-glucosylceramide galactohydrolase | beta-D-Galactosyl-1,4-beta-D-glucosylceramide + Water <-> beta D-Galactose + D-glucosyl-N-acylsphingosine | cytoplasm | - | KPNIH2_RS22605 or KPNIH2_RS14985 or WP_002892001.1 or KPNIH2_RS03745 | -
Phosphatidate Phosphatase | ceramide 1-phosphate(2-) + Water -> N-acylsphingosine + hydrogenphosphate | cytoplasm | 3.1.3.4 | WP_002911505.1 | -
Sphingomyelin Synthase (Homo Sapiens) | N-acylsphingosine + Phosphatidylcholine -> diglyceride + sphingomyelin betaine | cytoplasm | - | WP_002921035.1 | -
Sphingomyelin Phosphodiesterase | Water + sphingomyelin betaine -> choline phosphate(1-) + N-acylsphingosine + proton | cytoplasm | 3.1.4.12 | KPNIH2_RS12555 or WP_002886704.1 | -
S-Adenosyl-L-Methionine:Phosphodimethylethanolamine N-Methyltransferase | Phosphodimethylethanolamine + S-Adenosyl-L-methionine <-> S-Adenosyl-L-homocysteine + choline phosphate(1-) | cytoplasm | 2.1.1.103 | WP_004150429.1 | -
S-Adenosyl-L-Methionine:Methylethanolamine Phosphate N-Methyltransferase | N-methylethanolaminium phosphate(1-) + S-Adenosyl-L-methionine <-> Phosphodimethylethanolamine + S-Adenosyl-L-homocysteine + 2 proton | cytoplasm | 2.1.1.103 | WP_004150429.1 | -
Phosphatidate Phosphatase | Water + sphingosine 1-phosphate(1-) -> hydrogenphosphate + sphingosine(1+) | cytoplasm | 3.1.3.4 | WP_002911505.1 | -
Sialidase, Cytosol (Neu2) | N-acetylneuraminosyl-D-galactosyl-N-acetyl-D-galactosaminyl-(N-acetylneuraminosyl)-D-galactosyl-D-glucosylceramide dianion + Water -> N-acetylneuraminate + ganglioside GM1 | cytoplasm | - | KPNIH2_RS14050 or KPNIH2_RS20580 or KPNIH2_RS12915 or WP_004151964.1 or WP_002912825.1 | -
3-Sn-Phosphatidate Phosphohydrolase Sphingolipid Metabolism | Water + (2S,3R)-2-azaniumyl-3-hydroxyoctadecyl phosphate -> hydrogenphosphate + sphinganine(1+) | cytoplasm | 3.1.3.4 | WP_002911505.1 | -

Genes: WP_004151964.1, KPNIH2_RS12915, WP_002912825.1, KPNIH2_RS14050, KPNIH2_RS20580, WP_002892001.1, KPNIH2_RS03745, KPNIH2_RS22605, KPNIH2_RS14985, WP_002911505.1, KPNIH2_RS12555, WP_002886704.1, WP_002921035.1, WP_004150429.1